Organism: Mus musculus
Category: Metabolite Pathway / Metabolic
Propagated by homology from SMP0033660

Description:
A triglyceride (TG, triacylglycerol, TAG, or triacylglyceride) is an ester derived from glycerol and three fatty acids. Triglycerides are the main constituents of body fat in humans and other animals, as well as vegetable fat. They are also present in the blood to enable the bidirectional transference of adipose fat and blood glucose from the liver, and are a major component of human skin oils (Wikipedia). De novo biosynthesis of triglycerides is also known as the phosphatidic acid pathway, and it is mainly associated with the liver and adipose tissue. All membrane-localized enzymes are coloured dark green in the image. First, dihydroxyacetone phosphate (or glycerone phosphate) from glycolysis is used by the cytosolic enzyme glycerol-3-phosphate dehydrogenase [NAD(+)] to synthesize sn-glycerol 3-phosphate. Second, the mitochondrial outer membrane enzyme glycerol-3-phosphate acyltransferase esterifies an acyl-group to the sn-1 position of sn-glycerol 3-phosphate to form 1-acyl-sn-glycerol 3-phosphate (lysophosphatidic acid or LPA). The next three steps are localized to the endoplasmic reticulum membrane. The enzyme 1-acyl-sn-glycerol-3-phosphate acyltransferase converts LPA into phosphatidic acid (1,2-diacyl-sn-glycerol 3-phosphate) by esterifying an acyl-group to the sn-2 position of the glycerol backbone. Next, magnesium-dependent phosphatidate phosphatase catalyzes the conversion of phosphatidic acid into diacylglycerol. Last, the enzyme diacylglycerol O-acyltransferase synthesizes triacylglycerol from diacylglycerol and a fatty acyl-CoA.

Reactions and transport:
1. NADH + Dihydroxyacetone phosphate + Hydrogen Ion => NAD + Glycerol 3-phosphate; catalyst: Glycerol-3-phosphate dehydrogenase [NAD(+)], cytoplasmic (Gpd1)
2. Eicosanoyl-CoA + Glycerol 3-phosphate => Coenzyme A + LPA(20:0/0:0); catalyst: Glycerol-3-phosphate acyltransferase 1, mitochondrial (Gpam)
3. Transport: LPA(20:0/0:0) [Mitochondrial Outer Membrane] => LPA(20:0/0:0) [Endoplasmic Reticulum Membrane]
4. LPA(20:0/0:0) + Tetradecanoyl-CoA => Coenzyme A + PA(20:0/14:0); catalyst: 1-acyl-sn-glycerol-3-phosphate acyltransferase beta (Agpat2)
5. Water + PA(20:0/14:0) => DG(20:0/14:0/0:0) + Phosphate; catalyst: Phosphatidate phosphatase LPIN1 (Lpin1)
6. DG(20:0/14:0/0:0) + Isotetradecanoyl-CoA => Coenzyme A + TG(20:0/14:0/i-14:0); catalyst: Diacylglycerol O-acyltransferase 1 (Dgat1)

Linked pathways:
Glycolysis via Dihydroxyacetone phosphate

Proteins:
Diacylglycerol O-acyltransferase 1 (Dgat1, Q9Z2A7); Glycerol-3-phosphate acyltransferase 1, mitochondrial (Gpam, Q61586); Phosphatidate phosphatase LPIN1 (Lpin1, Q91ZP3); 1-acyl-sn-glycerol-3-phosphate acyltransferase beta (Agpat2, Q8K3K7); Glycerol-3-phosphate dehydrogenase [NAD(+)], cytoplasmic (Gpd1, P13707)

Metabolites:
Coenzyme A; DG(20:0/14:0/0:0); Dihydroxyacetone phosphate; Eicosanoyl-CoA; Glycerol 3-phosphate; Hydrogen Ion; Isotetradecanoyl-CoA; LPA(20:0/0:0); NAD; NADH; PA(20:0/14:0); Phosphate; TG(20:0/14:0/i-14:0); Tetradecanoyl-CoA; Water

References:
PMID 8944226, PMID 3027100, PMID 3755721, PMID 3015943, PMID 11792863, PMID 11138012, PMID 16141072

Pathway: De Novo Triacylglycerol Biosynthesis TG(20:0/14:0/i-14:0) (SMP0101815, PW102855)